Vitamin B2 metabolism in Staphylococcus epidermidis M23864W2grey
Subsystem of AGORA2 Staphylococcus epidermidis M23864W2grey, a genome-scale metabolic model of Staphylococcus epidermidis M23864W2grey, version 2.01. It holds 11 reactions and 13 genes.

1. 3,4-Dihydroxy-2-butanone-4-phosphate synthase (DB4PS), EC 4.1.99.12
   D-ribulose 5-phosphate(2-) -> 3,4-dihydroxy-2-butanone 4-phosphate + Formate + proton  (cytosol)
   Genes: 525375.3.1351_6.peg
   MetaNetX MNXR26412

2. riboflavin synthase (RBFSa), EC 2.5.1.9
   4-(1-D-Ribitylamino)-5-aminouracil + 3,4-dihydroxy-2-butanone 4-phosphate -> 6,7-Dimethyl-8-(1-D-ribityl)lumazine + 2 Water + hydrogenphosphate  (cytosol)
   Genes: 525375.3.1352_8.peg
   MetaNetX MNXR82301

3. riboflavin synthase (RBFSb), EC 2.5.1.9
   2 6,7-Dimethyl-8-(1-D-ribityl)lumazine -> 4-(1-D-Ribitylamino)-5-aminouracil + Riboflavin  (cytosol)
   Genes: 525375.3.1350_10.peg
   MetaNetX MNXR84099

4. Riboflavin Kinase (RBFK), EC 2.7.1.26
   ATP + Riboflavin -> ADP + FMN + proton  (cytosol)
   Genes: 525375.3.363_19_17.peg
   KEGG R00549; MetaNetX MNXR103429

5. FMN Adenylyltransferase (FMNAT), EC 2.7.7.2
   ATP + FMN + proton -> Flavin adenine dinucleotide oxidized + Diphosphate  (cytosol)
   Genes: 525375.3.363_19_17.peg
   Rhea 17240; KEGG R00161; MetaNetX MNXR95501

6. diaminohydroxyphosphoribosylaminopryrimidine deaminase (25drapp) (DHPPDA2), EC 3.5.4.26
   2,5-Diamino-6-(ribosylamino)-4-(3H)-pyrimidinone 5-phosphate + Water + proton -> 5-Amino-6-(5-phosphoribosylamino)uracil + Ammonium  (cytosol)
   Genes: 525375.3.1349_2_5.peg

7. 5-amino-6-(5-phosphoribosylamino)uracil reductase (APRAUR), EC 1.1.1.193
   5-Amino-6-(5-phosphoribosylamino)uracil + proton + Nicotinamide adenine dinucleotide phosphate - reduced -> 5-Amino-6-(5-phosphoribitylamino)uracil + Nicotinamide adenine dinucleotide phosphate  (cytosol)
   Genes: 525375.3.1349_2_5.peg
   MetaNetX MNXR745

8. Ferroxidase (FERO), EC 1.16.3.1
   4 Fe2+ + 4 proton + O2 -> 4 Fe3+ + 2 Water  (cytosol)
   Genes: HMPREF0794_RS00125
   MetaNetX MNXR2250

9. GTP cyclohydrolase II (GTPCII), EC 3.5.4.25
   GTP + 3 Water -> 2,5-Diamino-6-hydroxy-4-(5-phosphoribosylamino)-pyrimidine + Formate + 2 proton + Diphosphate  (cytosol)
   Genes: 525375.3.1351_6.peg
   MetaNetX MNXR2835

10. diaminohydroxyphosphoribosylaminopyrimidine deaminase (DHPPDA), EC 3.5.4.26
   2,5-Diamino-6-hydroxy-4-(5-phosphoribosylamino)-pyrimidine + Water + proton -> 5-Amino-6-(5-phosphoribosylamino)uracil + Ammonium  (cytosol)
   Genes: HMPREF0794_RS10960 and HMPREF0794_RS10960
   MetaNetX MNXR82287

11. GTP diphosphokinase (GTPDPK), EC 2.7.6.5
   ATP + GTP -> AMP + Guanosine 3-diphosphate 5-triphosphate + proton  (cytosol)
   Genes: HMPREF0794_RS10380 or (HMPREF0794_RS07470 or EQW00_RS06100 or HMPREF0794_RS06700 or EQW00_RS02425 or yjbM)
   MetaNetX MNXR69192